# Biosynthesis of secondary metabolites - Enterobacter hormaechei NCTC 9394 (part 1 of 3)
KEGG pathway eclo01110
Organism: Enterobacter hormaechei NCTC 9394 (Prokaryotes > Bacteria > Enterobacteria > Enterobacter)
Projected from a reference pathway through KEGG orthologs, so not all of it need apply to this organism.
Class: Pathway map

Valine/isoleucine biosynthesis, pyruvate => valine / 2-oxobutanoate => isoleucine (module M00019, complete in this genome)
Step 1: Pyruvate <=> (S)-2-Acetolactate. (S)-2-Acetolactate + CO2 <=> 2 Pyruvate (R00226, EC 2.2.1.6). Catalysed by acetolactate synthase I/II/III large subunit: ENC_03610, ENC_31750, ENC_45900; acetolactate synthase I/III small subunit: ENC_03600, ENC_45910; acetolactate synthase II small subunit: ENC_47820.
Step 2: (S)-2-Acetolactate <=> 3-Hydroxy-3-methyl-2-oxobutanoic acid (R05071, EC 1.1.1.86). Catalysed by ketol-acid reductoisomerase: ENC_47770.
Step 3: 3-Hydroxy-3-methyl-2-oxobutanoic acid <=> (R)-2,3-Dihydroxy-3-methylbutanoate. (R)-2,3-Dihydroxy-3-methylbutanoate + NADP+ <=> 3-Hydroxy-3-methyl-2-oxobutanoic acid + NADPH + H+ (R04440, EC 1.1.1.86). Catalysed by ketol-acid reductoisomerase: ENC_47770.
* Alternative to steps 2-3: (S)-2-Acetolactate => (R)-2,3-Dihydroxy-3-methylbutanoate. (R)-2,3-Dihydroxy-3-methylbutanoate + NADP+ <=> (S)-2-Acetolactate + NADPH + H+ (R04439, EC 1.1.1.86). Catalysed by ketol-acid reductoisomerase: ENC_47770.
Step 4: (R)-2,3-Dihydroxy-3-methylbutanoate <=> 3-Methyl-2-oxobutanoic acid. (R)-2,3-Dihydroxy-3-methylbutanoate <=> 3-Methyl-2-oxobutanoic acid + H2O (R04441, EC 4.2.1.9). Catalysed by dihydroxy-acid dehydratase: ENC_47800.
Step 5: 3-Methyl-2-oxobutanoic acid <=> L-Valine. L-Valine + 2-Oxoglutarate <=> 3-Methyl-2-oxobutanoic acid + L-Glutamate (R01214, EC 2.6.1.42). Catalysed by branched-chain amino acid aminotransferase: ENC_47810.
Step 6: New starting compound: 2-Oxobutanoate <=> (S)-2-Aceto-2-hydroxybutanoate. Pyruvate + 2-Oxobutanoate <=> (S)-2-Aceto-2-hydroxybutanoate + CO2 (R08648, EC 2.2.1.6). Catalysed by acetolactate synthase I/II/III large subunit: ENC_03610, ENC_31750, ENC_45900; acetolactate synthase I/III small subunit: ENC_03600, ENC_45910; acetolactate synthase II small subunit: ENC_47820.
Step 7: (S)-2-Aceto-2-hydroxybutanoate <=> (R)-3-Hydroxy-3-methyl-2-oxopentanoate (R05069, EC 1.1.1.86). Catalysed by ketol-acid reductoisomerase: ENC_47770.
Step 8: (R)-3-Hydroxy-3-methyl-2-oxopentanoate <=> (R)-2,3-Dihydroxy-3-methylpentanoate. (R)-2,3-Dihydroxy-3-methylpentanoate + NADP+ <=> (R)-3-Hydroxy-3-methyl-2-oxopentanoate + NADPH + H+ (R05068, EC 1.1.1.86). Catalysed by ketol-acid reductoisomerase: ENC_47770.
Step 9: (R)-2,3-Dihydroxy-3-methylpentanoate <=> (S)-3-Methyl-2-oxopentanoic acid. (R)-2,3-Dihydroxy-3-methylpentanoate <=> (S)-3-Methyl-2-oxopentanoic acid + H2O (R05070, EC 4.2.1.9). Catalysed by dihydroxy-acid dehydratase: ENC_47800.
Step 10: (S)-3-Methyl-2-oxopentanoic acid <=> L-Isoleucine. L-Isoleucine + 2-Oxoglutarate <=> (S)-3-Methyl-2-oxopentanoic acid + L-Glutamate (R02199, EC 2.6.1.42). Catalysed by branched-chain amino acid aminotransferase: ENC_47810.

Histidine biosynthesis, PRPP => histidine (module M00026, complete in this genome)
Step 1: 5-Phospho-alpha-D-ribose 1-diphosphate <=> 1-(5-Phospho-D-ribosyl)-ATP. 1-(5-Phospho-D-ribosyl)-ATP + Diphosphate <=> ATP + 5-Phospho-alpha-D-ribose 1-diphosphate (R01071, EC 2.4.2.17). Catalysed by ATP phosphoribosyltransferase: ENC_41500.
Step 2: 1-(5-Phospho-D-ribosyl)-ATP <=> Phosphoribosyl-AMP. 1-(5-Phospho-D-ribosyl)-ATP + H2O <=> Phosphoribosyl-AMP + Diphosphate (R04035, EC 3.6.1.31). Catalysed by phosphoribosyl-AMP cyclohydrolase / phosphoribosyl-ATP pyrophosphohydrolase: ENC_41430.
Step 3: Phosphoribosyl-AMP <=> 5-(5-Phospho-D-ribosylaminoformimino)-1-(5-phosphoribosyl)-imidazole-4-carboxamide. Phosphoribosyl-AMP + H2O <=> 5-(5-Phospho-D-ribosylaminoformimino)-1-(5-phosphoribosyl)-imidazole-4-carboxamide (R04037, EC 3.5.4.19). Catalysed by phosphoribosyl-AMP cyclohydrolase / phosphoribosyl-ATP pyrophosphohydrolase: ENC_41430.
Step 4: 5-(5-Phospho-D-ribosylaminoformimino)-1-(5-phosphoribosyl)-imidazole-4-carboxamide <=> N-(5'-Phospho-D-1'-ribulosylformimino)-5-amino-1-(5''-phospho-D-ribosyl)-4-imidazolecarboxamide (R04640, EC 5.3.1.16). Catalysed by phosphoribosylformimino-5-aminoimidazole carboxamide ribotide isomerase: ENC_41450.
Step 5: N-(5'-Phospho-D-1'-ribulosylformimino)-5-amino-1-(5''-phospho-D-ribosyl)-4-imidazolecarboxamide <=> D-erythro-1-(Imidazol-4-yl)glycerol 3-phosphate. N-(5'-Phospho-D-1'-ribulosylformimino)-5-amino-1-(5''-phospho-D-ribosyl)-4-imidazolecarboxamide + L-Glutamine <=> D-erythro-1-(Imidazol-4-yl)glycerol 3-phosphate + 1-(5'-Phosphoribosyl)-5-amino-4-imidazolecarboxamide + L-Glutamate (R04558, EC 4.3.2.10). Catalysed by imidazole glycerol-phosphate synthase subunit HisF: ENC_41440; imidazole glycerol-phosphate synthase subunit HisH: ENC_41460.
Step 6: D-erythro-1-(Imidazol-4-yl)glycerol 3-phosphate <=> 3-(Imidazol-4-yl)-2-oxopropyl phosphate. D-erythro-1-(Imidazol-4-yl)glycerol 3-phosphate <=> 3-(Imidazol-4-yl)-2-oxopropyl phosphate + H2O (R03457, EC 4.2.1.19). Catalysed by imidazoleglycerol-phosphate dehydratase / histidinol-phosphatase: ENC_41470.
Step 7: 3-(Imidazol-4-yl)-2-oxopropyl phosphate <=> L-Histidinol phosphate. L-Histidinol phosphate + 2-Oxoglutarate <=> 3-(Imidazol-4-yl)-2-oxopropyl phosphate + L-Glutamate (R03243, EC 2.6.1.9). Catalysed by histidinol-phosphate aminotransferase: ENC_41480.
Step 8: L-Histidinol phosphate <=> L-Histidinol. L-Histidinol phosphate + H2O <=> L-Histidinol + Orthophosphate (R03013, EC 3.1.3.15). Catalysed by imidazoleglycerol-phosphate dehydratase / histidinol-phosphatase: ENC_41470.
Step 9: L-Histidinol <=> L-Histidinal. L-Histidinol + NAD+ <=> L-Histidinal + NADH + H+ (R03012, EC 1.1.1.23). Catalysed by histidinol dehydrogenase: ENC_41490.
Step 10: L-Histidinal <=> L-Histidine. L-Histidinal + H2O + NAD+ <=> L-Histidine + NADH + H+ (R01163, EC 1.1.1.23). Catalysed by histidinol dehydrogenase: ENC_41490.

Riboflavin biosynthesis, plants and bacteria, GTP => riboflavin/FMN/FAD (module M00125, complete in this genome)
Step 1: GTP <=> 2,5-Diamino-6-(5-phospho-D-ribosylamino)pyrimidin-4(3H)-one. GTP + 4 H2O <=> Formate + 2,5-Diamino-6-(5-phospho-D-ribosylamino)pyrimidin-4(3H)-one + 2 Orthophosphate (R00425, EC 3.5.4.25). Catalysed by GTP cyclohydrolase II: ENC_08380.
Step 2: 2,5-Diamino-6-(5-phospho-D-ribosylamino)pyrimidin-4(3H)-one <=> 5-Amino-6-(5'-phosphoribosylamino)uracil. 2,5-Diamino-6-(5-phospho-D-ribosylamino)pyrimidin-4(3H)-one + H2O <=> 5-Amino-6-(5'-phosphoribosylamino)uracil + Ammonia (R03459, EC 3.5.4.26). Catalysed by diaminohydroxyphosphoribosylaminopyrimidine deaminase / 5-amino-6-(5-phosphoribosylamino)uracil reductase: ENC_23450.
Step 3: 5-Amino-6-(5'-phosphoribosylamino)uracil <=> 5-Amino-6-(5'-phospho-D-ribitylamino)uracil. 5-Amino-6-(5'-phospho-D-ribitylamino)uracil + NADP+ <=> 5-Amino-6-(5'-phosphoribosylamino)uracil + NADPH + H+ (R03458, EC 1.1.1.193). Catalysed by diaminohydroxyphosphoribosylaminopyrimidine deaminase / 5-amino-6-(5-phosphoribosylamino)uracil reductase: ENC_23450.
Step 4: 5-Amino-6-(5'-phospho-D-ribitylamino)uracil <=> 5-Amino-6-(1-D-ribitylamino)uracil. 5-Amino-6-(5'-phospho-D-ribitylamino)uracil + H2O <=> 5-Amino-6-(1-D-ribitylamino)uracil + Orthophosphate (R07280, EC 3.1.3.104). Catalysed by FMN hydrolase / 5-amino-6-(5-phospho-D-ribitylamino)uracil phosphatase: ENC_18680; FMN hydrolase / 5-amino-6-(5-phospho-D-ribitylamino)uracil phosphatase: ENC_01950.
Step 5: New starting compound: D-Ribulose 5-phosphate <=> L-3,4-Dihydroxybutan-2-one 4-phosphate. D-Ribulose 5-phosphate <=> L-3,4-Dihydroxybutan-2-one 4-phosphate + Formate (R07281, EC 4.1.99.12). Catalysed by 3,4-dihydroxy 2-butanone 4-phosphate synthase: ENC_32880.
Step 6: 5-Amino-6-(1-D-ribitylamino)uracil + L-3,4-Dihydroxybutan-2-one 4-phosphate <=> 6,7-Dimethyl-8-(D-ribityl)lumazine. 5-Amino-6-(1-D-ribitylamino)uracil + L-3,4-Dihydroxybutan-2-one 4-phosphate <=> 6,7-Dimethyl-8-(D-ribityl)lumazine + 2 H2O + Orthophosphate (R04457, EC 2.5.1.78). Catalysed by 6,7-dimethyl-8-ribityllumazine synthase: ENC_23440.
Step 7: 6,7-Dimethyl-8-(D-ribityl)lumazine <=> Riboflavin. 2 6,7-Dimethyl-8-(D-ribityl)lumazine <=> Riboflavin + 5-Amino-6-(1-D-ribitylamino)uracil (R00066, EC 2.5.1.9). Catalysed by riboflavin synthase: ENC_13370.
Step 8: Riboflavin <=> FMN. ATP + Riboflavin <=> ADP + FMN (R00549, EC 2.7.1.26). Catalysed by riboflavin kinase / FMN adenylyltransferase: ENC_45420.
Step 9: FMN <=> FAD. ATP + FMN <=> Diphosphate + FAD (R00161, EC 2.7.7.2). Catalysed by riboflavin kinase / FMN adenylyltransferase: ENC_45420.

Tryptophan biosynthesis, chorismate => tryptophan (module M00023, complete in this genome)
Step 1: Chorismate <=> Anthranilate. Chorismate + Ammonia <=> Anthranilate + Pyruvate + H2O (R00985, EC 4.1.3.27). Catalysed by anthranilate synthase component I: ENC_08250; anthranilate synthase/phosphoribosyltransferase: ENC_08240. Alternatively: Chorismate + L-Glutamine <=> Anthranilate + Pyruvate + L-Glutamate (R00986, EC 4.1.3.27). Catalysed by anthranilate synthase component I: ENC_08250; anthranilate synthase/phosphoribosyltransferase: ENC_08240.
Step 2: Anthranilate <=> N-(5-Phospho-D-ribosyl)anthranilate. N-(5-Phospho-D-ribosyl)anthranilate + Diphosphate <=> Anthranilate + 5-Phospho-alpha-D-ribose 1-diphosphate (R01073, EC 2.4.2.18). Catalysed by anthranilate synthase/phosphoribosyltransferase: ENC_08240.
Step 3: N-(5-Phospho-D-ribosyl)anthranilate <=> 1-(2-Carboxyphenylamino)-1-deoxy-D-ribulose 5-phosphate (R03509, EC 5.3.1.24). Catalysed by indole-3-glycerol phosphate synthase / phosphoribosylanthranilate isomerase: ENC_08230.
Step 4: 1-(2-Carboxyphenylamino)-1-deoxy-D-ribulose 5-phosphate <=> Indoleglycerol phosphate. 1-(2-Carboxyphenylamino)-1-deoxy-D-ribulose 5-phosphate <=> Indoleglycerol phosphate + CO2 + H2O (R03508, EC 4.1.1.48). Catalysed by indole-3-glycerol phosphate synthase / phosphoribosylanthranilate isomerase: ENC_08230.
Step 5: Indoleglycerol phosphate <=> L-Tryptophan. L-Serine + Indoleglycerol phosphate <=> L-Tryptophan + D-Glyceraldehyde 3-phosphate + H2O (R02722, EC 4.2.1.20). Catalysed by tryptophan synthase alpha chain: ENC_08200; tryptophan synthase beta chain: ENC_08210.

Glyoxylate cycle (module M00012, complete in this genome)
Step 1: Acetyl-CoA + Oxaloacetate <=> Citrate. Citrate + CoA <=> Acetyl-CoA + H2O + Oxaloacetate (R00351, EC 2.3.3.1). Catalysed by citrate synthase: ENC_20180.
Step 2: Citrate <=> cis-Aconitate. Citrate <=> cis-Aconitate + H2O (R01325, EC 4.2.1.3). Catalysed by aconitate hydratase 2 / 2-methylisocitrate dehydratase: ENC_46340.
Step 3: cis-Aconitate <=> Isocitrate. Isocitrate <=> cis-Aconitate + H2O (R01900, EC 4.2.1.3). Catalysed by aconitate hydratase 2 / 2-methylisocitrate dehydratase: ENC_46340.
Step 4: Isocitrate <=> Glyoxylate. Isocitrate <=> Succinate + Glyoxylate (R00479, EC 4.1.3.1). Catalysed by isocitrate/methylisocitrate lyase: ENC_04450.
Step 5: Acetyl-CoA + Glyoxylate <=> (S)-Malate. (S)-Malate + CoA <=> Acetyl-CoA + H2O + Glyoxylate (R00472, EC 2.3.3.9). Catalysed by malate synthase: ENC_04440.
Step 6: (S)-Malate <=> Oxaloacetate. (S)-Malate + NAD+ <=> Oxaloacetate + NADH + H+ (R00342, EC 1.1.1.37). Catalysed by malate dehydrogenase: ENC_34800.

Threonine biosynthesis, aspartate => homoserine => threonine (module M00018, complete in this genome)
Step 1: L-Aspartate <=> 4-Phospho-L-aspartate. ATP + L-Aspartate <=> ADP + 4-Phospho-L-aspartate (R00480, EC 2.7.2.4). Catalysed by aspartate kinase: ENC_04550; bifunctional aspartokinase / homoserine dehydrogenase 1: ENC_45260; bifunctional aspartokinase / homoserine dehydrogenase 2: ENC_01020.
Step 2: 4-Phospho-L-aspartate <=> L-Aspartate 4-semialdehyde. L-Aspartate 4-semialdehyde + Orthophosphate + NADP+ <=> 4-Phospho-L-aspartate + NADPH + H+ (R02291, EC 1.2.1.11). Catalysed by aspartate-semialdehyde dehydrogenase: ENC_26270.
Step 3: L-Aspartate 4-semialdehyde <=> L-Homoserine. L-Homoserine + NAD+ <=> L-Aspartate 4-semialdehyde + NADH + H+ (R01773, EC 1.1.1.3). Catalysed by bifunctional aspartokinase / homoserine dehydrogenase 1: ENC_45260; bifunctional aspartokinase / homoserine dehydrogenase 2: ENC_01020. Alternatively: L-Homoserine + NADP+ <=> L-Aspartate 4-semialdehyde + NADPH + H+ (R01775, EC 1.1.1.3). Catalysed by bifunctional aspartokinase / homoserine dehydrogenase 1: ENC_45260; bifunctional aspartokinase / homoserine dehydrogenase 2: ENC_01020.
Step 4: L-Homoserine <=> O-Phospho-L-homoserine. ATP + L-Homoserine <=> ADP + O-Phospho-L-homoserine (R01771, EC 2.7.1.39). Catalysed by homoserine kinase: ENC_45270.
Step 5: O-Phospho-L-homoserine <=> L-Threonine. O-Phospho-L-homoserine + H2O <=> L-Threonine + Orthophosphate (R01466, EC 4.2.3.1). Catalysed by threonine synthase: ENC_45280.

Leucine biosynthesis, 2-oxoisovalerate => 2-oxoisocaproate (module M00432, complete in this genome)
Step 1: 3-Methyl-2-oxobutanoic acid + Acetyl-CoA <=> alpha-Isopropylmalate. alpha-Isopropylmalate + CoA <=> Acetyl-CoA + 3-Methyl-2-oxobutanoic acid + H2O (R01213, EC 2.3.3.13). Catalysed by 2-isopropylmalate synthase: ENC_29340.
Step 2: alpha-Isopropylmalate <=> (2R,3S)-3-Isopropylmalate. alpha-Isopropylmalate <=> 2-Isopropylmaleate + H2O (R03968, EC 4.2.1.33). Catalysed by 3-isopropylmalate/(R)-2-methylmalate dehydratase large subunit: ENC_45860; 3-isopropylmalate/(R)-2-methylmalate dehydratase small subunit: ENC_45850. Then: (2R,3S)-3-Isopropylmalate <=> 2-Isopropylmaleate + H2O (R04001, EC 4.2.1.33). Catalysed by 3-isopropylmalate/(R)-2-methylmalate dehydratase large subunit: ENC_45860; 3-isopropylmalate/(R)-2-methylmalate dehydratase small subunit: ENC_45850.
Step 3: (2R,3S)-3-Isopropylmalate => 4-Methyl-2-oxopentanoate. (2R,3S)-3-Isopropylmalate + NAD+ <=> (2S)-2-Isopropyl-3-oxosuccinate + NADH + H+ (R04426, EC 1.1.1.85). Catalysed by 3-isopropylmalate dehydrogenase: ENC_45870. Then: 4-Methyl-2-oxopentanoate + CO2 <=> (2S)-2-Isopropyl-3-oxosuccinate (R01652). Non-enzymatic.

Cysteine biosynthesis, serine => cysteine (module M00021, complete in this genome)
Step 1: L-Serine <=> O-Acetyl-L-serine. L-Serine + Acetyl-CoA <=> O-Acetyl-L-serine + CoA (R00586, EC 2.3.1.30). Catalysed by serine O-acetyltransferase: ENC_02250.
Step 2: O-Acetyl-L-serine + Hydrogen sulfide <=> L-Cysteine. O-Acetyl-L-serine + Hydrogen sulfide <=> L-Cysteine + Acetate (R00897, EC 2.5.1.47). Catalysed by cysteine synthase: ENC_38400.

C10-C20 isoprenoid biosynthesis, bacteria (module M00364, complete in this genome)
Step 1: Dimethylallyl diphosphate + Isopentenyl diphosphate <=> Geranyl diphosphate. Dimethylallyl diphosphate + Isopentenyl diphosphate <=> Diphosphate + Geranyl diphosphate (R01658, EC 2.5.1.1). Catalysed by farnesyl diphosphate synthase: ENC_23390.
Step 2: Geranyl diphosphate + Isopentenyl diphosphate <=> trans,trans-Farnesyl diphosphate. Geranyl diphosphate + Isopentenyl diphosphate <=> Diphosphate + trans,trans-Farnesyl diphosphate (R02003, EC 2.5.1.10). Catalysed by farnesyl diphosphate synthase: ENC_23390.
Step 3: trans,trans-Farnesyl diphosphate + Isopentenyl diphosphate <=> Geranylgeranyl diphosphate. Reaction R02061. No gene is listed for this step.

Menaquinone biosynthesis, chorismate (+ polyprenyl-PP) => menaquinol (module M00116, partly present)
Step 1: Chorismate <=> Isochorismate (R01717, EC 5.4.4.2). Catalysed by isochorismate synthase: ENC_21400.
Step 2: Isochorismate <=> 2-Succinyl-5-enolpyruvyl-6-hydroxy-3-cyclohexene-1-carboxylate. Isochorismate + 2-Oxoglutarate <=> 2-Succinyl-5-enolpyruvyl-6-hydroxy-3-cyclohexene-1-carboxylate + CO2 (R08165, EC 2.2.1.9). Catalysed by 2-succinyl-5-enolpyruvyl-6-hydroxy-3-cyclohexene-1-carboxylate synthase: ENC_39410.
Step 3: 2-Succinyl-5-enolpyruvyl-6-hydroxy-3-cyclohexene-1-carboxylate <=> (1R,6R)-6-Hydroxy-2-succinylcyclohexa-2,4-diene-1-carboxylate. Reaction R08166. No gene is listed for this step.
Step 4: (1R,6R)-6-Hydroxy-2-succinylcyclohexa-2,4-diene-1-carboxylate <=> 2-Succinylbenzoate. 2-Succinylbenzoate + H2O <=> (1R,6R)-6-Hydroxy-2-succinylcyclohexa-2,4-diene-1-carboxylate (R04031, EC 4.2.1.113). Catalysed by o-succinylbenzoate synthase: ENC_39450.
Step 5: 2-Succinylbenzoate <=> 2-Succinylbenzoyl-CoA. ATP + 2-Succinylbenzoate + CoA <=> AMP + Diphosphate + 2-Succinylbenzoyl-CoA (R04030, EC 6.2.1.26). Catalysed by o-succinylbenzoate---CoA ligase: ENC_39460.
Step 6: 2-Succinylbenzoyl-CoA <=> 1,4-Dihydroxy-2-naphthoyl-CoA. 2-Succinylbenzoyl-CoA <=> 1,4-Dihydroxy-2-naphthoyl-CoA + H2O (R07263, EC 4.1.3.36). Catalysed by naphthoate synthase: ENC_39440.
Step 7: 1,4-Dihydroxy-2-naphthoyl-CoA <=> 1,4-Dihydroxy-2-naphthoate. 1,4-Dihydroxy-2-naphthoyl-CoA + H2O <=> 1,4-Dihydroxy-2-naphthoate + CoA (R07262, EC 3.1.2.28). Catalysed by 1,4-dihydroxy-2-naphthoyl-CoA hydrolase: ENC_13900.
Step 8: 1,4-Dihydroxy-2-naphthoate + all-trans-Polyprenyl diphosphate <=> Demethylmenaquinol. all-trans-Polyprenyl diphosphate + 1,4-Dihydroxy-2-naphthoate <=> Demethylmenaquinol + Diphosphate + CO2 (R10757, EC 2.5.1.74). Catalysed by 1,4-dihydroxy-2-naphthoate polyprenyltransferase: ENC_00930.
Step 9: Demethylmenaquinol <=> Menaquinol. Demethylmenaquinol + S-Adenosyl-L-methionine <=> Menaquinol + S-Adenosyl-L-homocysteine (R09736, EC 2.1.1.163). Catalysed by demethylmenaquinone methyltransferase / 2-methoxy-6-polyprenyl-1,4-benzoquinol methylase: ENC_01780.

Heme biosynthesis, plants and bacteria, glutamate => heme (module M00121, partly present)
Step 1: L-Glutamate <=> L-Glutamyl-tRNA(Glu). tRNA(Glu) + L-Glutamate + ATP <=> L-Glutamyl-tRNA(Glu) + Diphosphate + AMP (R05578, EC 6.1.1.17). Catalysed by glutamyl-tRNA synthetase: ENC_38500.
Step 2: L-Glutamyl-tRNA(Glu) <=> (S)-4-Amino-5-oxopentanoate. L-Glutamyl-tRNA(Glu) + NADPH + H+ <=> (S)-4-Amino-5-oxopentanoate + tRNA(Glu) + NADP+ (R04109, EC 1.2.1.70). Catalysed by glutamyl-tRNA reductase: ENC_07590.
Step 3: (S)-4-Amino-5-oxopentanoate <=> 5-Aminolevulinate. 5-Aminolevulinate <=> (S)-4-Amino-5-oxopentanoate (R02272, EC 5.4.3.8). Catalysed by glutamate-1-semialdehyde 2,1-aminomutase: ENC_46750.
Step 4: 5-Aminolevulinate <=> Porphobilinogen. 2 5-Aminolevulinate <=> Porphobilinogen + 2 H2O (R00036, EC 4.2.1.24). Catalysed by porphobilinogen synthase: ENC_23910.
Step 5: Porphobilinogen <=> Hydroxymethylbilane. 4 Porphobilinogen + H2O <=> Hydroxymethylbilane + 4 Ammonia (R00084, EC 2.5.1.61). Catalysed by hydroxymethylbilane synthase: ENC_02030.
Step 6: Hydroxymethylbilane <=> Uroporphyrinogen III. Reaction R03165. No gene is listed for this step.
Step 7: Uroporphyrinogen III <=> Coproporphyrinogen III. Uroporphyrinogen III <=> Coproporphyrinogen III + 4 CO2 (R03197, EC 4.1.1.37). Catalysed by uroporphyrinogen decarboxylase: ENC_01260.
Step 8: Coproporphyrinogen III <=> Protoporphyrinogen IX. Coproporphyrinogen III + 2 S-Adenosyl-L-methionine <=> Protoporphyrinogen IX + 2 CO2 + 2 L-Methionine + 2 5'-Deoxyadenosine (R06895, EC 1.3.98.3). Catalysed by oxygen-independent coproporphyrinogen III oxidase: ENC_00190.
Step 9: Protoporphyrinogen IX => Protoporphyrin. Reaction R03222 or R09489 or R12605. No gene is listed for this step.
Step 10: Protoporphyrin <=> Heme. Protoporphyrin + Fe2+ <=> Heme + 2 H+ (R00310, EC 4.98.1.1). Catalysed by protoporphyrin/coproporphyrin ferrochelatase: ENC_22510.

Lysine biosynthesis, DAP aminotransferase pathway, aspartate => lysine (module M00527, partly present)
Step 1: L-Aspartate <=> 4-Phospho-L-aspartate. Reaction R00480 (ENC_04550, ENC_45260, ENC_01020), as in step 1 of module M00018.
Step 2: 4-Phospho-L-aspartate <=> L-Aspartate 4-semialdehyde. Reaction R02291 (ENC_26270), as in step 2 of module M00018.
Step 3: L-Aspartate 4-semialdehyde <=> (2S,4S)-4-Hydroxy-2,3,4,5-tetrahydrodipicolinate. L-Aspartate 4-semialdehyde + Pyruvate <=> (2S,4S)-4-Hydroxy-2,3,4,5-tetrahydrodipicolinate + H2O (R10147, EC 4.3.3.7). Catalysed by 4-hydroxy-tetrahydrodipicolinate synthase: ENC_37950.
Step 4: (2S,4S)-4-Hydroxy-2,3,4,5-tetrahydrodipicolinate <=> 2,3,4,5-Tetrahydrodipicolinate. 2,3,4,5-Tetrahydrodipicolinate + NAD+ + H2O <=> (2S,4S)-4-Hydroxy-2,3,4,5-tetrahydrodipicolinate + NADH + H+ (R04198, EC 1.17.1.8). Catalysed by 4-hydroxy-tetrahydrodipicolinate reductase: ENC_45560. Alternatively: 2,3,4,5-Tetrahydrodipicolinate + NADP+ + H2O <=> (2S,4S)-4-Hydroxy-2,3,4,5-tetrahydrodipicolinate + NADPH + H+ (R04199, EC 1.17.1.8). Catalysed by 4-hydroxy-tetrahydrodipicolinate reductase: ENC_45560.
Step 5: 2,3,4,5-Tetrahydrodipicolinate <=> LL-2,6-Diaminoheptanedioate. Reaction R07613. No gene is listed for this step.
Step 6: LL-2,6-Diaminoheptanedioate <=> meso-2,6-Diaminoheptanedioate (R02735, EC 5.1.1.7). Catalysed by diaminopimelate epimerase: ENC_01980.
Step 7: meso-2,6-Diaminoheptanedioate <=> L-Lysine. meso-2,6-Diaminoheptanedioate <=> L-Lysine + CO2 (R00451, EC 4.1.1.20). Catalysed by diaminopimelate decarboxylase: ENC_30780.

C5 isoprenoid biosynthesis, non-mevalonate pathway (module M00096, partly present)
Step 1: D-Glyceraldehyde 3-phosphate + Pyruvate <=> 1-Deoxy-D-xylulose 5-phosphate. Pyruvate + D-Glyceraldehyde 3-phosphate <=> 1-Deoxy-D-xylulose 5-phosphate + CO2 (R05636, EC 2.2.1.7). Catalysed by 1-deoxy-D-xylulose-5-phosphate synthase: ENC_23400.
Step 2: 1-Deoxy-D-xylulose 5-phosphate <=> 2-C-Methyl-D-erythritol 4-phosphate. 2-C-Methyl-D-erythritol 4-phosphate + NADP+ <=> 1-Deoxy-D-xylulose 5-phosphate + NADPH + H+ (R05688, EC 1.1.1.267). Catalysed by 1-deoxy-D-xylulose-5-phosphate reductoisomerase: ENC_46960.
Step 3: 2-C-Methyl-D-erythritol 4-phosphate <=> 4-(Cytidine 5'-diphospho)-2-C-methyl-D-erythritol. 2-C-Methyl-D-erythritol 4-phosphate + CTP <=> 4-(Cytidine 5'-diphospho)-2-C-methyl-D-erythritol + Diphosphate (R05633, EC 2.7.7.60). Catalysed by 2-C-methyl-D-erythritol 4-phosphate cytidylyltransferase: ENC_30020.
Step 4: 4-(Cytidine 5'-diphospho)-2-C-methyl-D-erythritol <=> 2-Phospho-4-(cytidine 5'-diphospho)-2-C-methyl-D-erythritol. Reaction R05634. No gene is listed for this step.
Step 5: 2-Phospho-4-(cytidine 5'-diphospho)-2-C-methyl-D-erythritol <=> 2-C-Methyl-D-erythritol 2,4-cyclodiphosphate. 2-Phospho-4-(cytidine 5'-diphospho)-2-C-methyl-D-erythritol <=> 2-C-Methyl-D-erythritol 2,4-cyclodiphosphate + CMP (R05637, EC 4.6.1.12). Catalysed by 2-C-methyl-D-erythritol 2,4-cyclodiphosphate synthase: ENC_30010.
Step 6: 2-C-Methyl-D-erythritol 2,4-cyclodiphosphate <=> 1-Hydroxy-2-methyl-2-butenyl 4-diphosphate. 2-C-Methyl-D-erythritol 2,4-cyclodiphosphate + 2 Reduced ferredoxin <=> 1-Hydroxy-2-methyl-2-butenyl 4-diphosphate + H2O + 2 Oxidized ferredoxin (R08689, EC 1.17.7.1). Catalysed by (E)-4-hydroxy-3-methylbut-2-enyl-diphosphate synthase: ENC_37470. Alternatively: 1-Hydroxy-2-methyl-2-butenyl 4-diphosphate + H2O + Oxidized flavodoxin <=> 2-C-Methyl-D-erythritol 2,4-cyclodiphosphate + Reduced flavodoxin (R10859, EC 1.17.7.3). Catalysed by (E)-4-hydroxy-3-methylbut-2-enyl-diphosphate synthase: ENC_37470.
Step 7: 1-Hydroxy-2-methyl-2-butenyl 4-diphosphate <=> Isopentenyl diphosphate. Reaction R05884. No gene is listed for this step.
Step 8: Isopentenyl diphosphate <=> Dimethylallyl diphosphate (R01123, EC 5.3.3.2). Catalysed by isopentenyl-diphosphate Delta-isomerase: ENC_31230.

Shikimate pathway, phosphoenolpyruvate + erythrose-4P => chorismate (module M00022, partly present)
Step 1: Phosphoenolpyruvate + D-Erythrose 4-phosphate <=> 2-Dehydro-3-deoxy-D-arabino-heptonate 7-phosphate. Phosphoenolpyruvate + D-Erythrose 4-phosphate + H2O <=> 2-Dehydro-3-deoxy-D-arabino-heptonate 7-phosphate + Orthophosphate (R01826, EC 2.5.1.54). Catalysed by 3-deoxy-7-phosphoheptulonate synthase: ENC_13980, ENC_19880, ENC_27980.
Step 2: 2-Dehydro-3-deoxy-D-arabino-heptonate 7-phosphate <=> 3-Dehydroquinate. Reaction R03083. No gene is listed for this step.
Step 3: 3-Dehydroquinate <=> 3-Dehydroshikimate. 3-Dehydroquinate <=> 3-Dehydroshikimate + H2O (R03084, EC 4.2.1.10). Catalysed by 3-dehydroquinate dehydratase II: ENC_35020.
Step 4: 3-Dehydroshikimate <=> Shikimate. Shikimate + NADP+ <=> 3-Dehydroshikimate + NADPH + H+ (R02413, EC 1.1.1.25). Catalysed by shikimate dehydrogenase: ENC_24960.
Step 5: Shikimate <=> Shikimate 3-phosphate. ATP + Shikimate <=> ADP + Shikimate 3-phosphate (R02412, EC 2.7.1.71). Catalysed by shikimate kinase: ENC_25870.
Step 6: Shikimate 3-phosphate <=> 5-O-(1-Carboxyvinyl)-3-phosphoshikimate. Phosphoenolpyruvate + Shikimate 3-phosphate <=> Orthophosphate + 5-O-(1-Carboxyvinyl)-3-phosphoshikimate (R03460, EC 2.5.1.19). Catalysed by 3-phosphoshikimate 1-carboxyvinyltransferase: ENC_17740.
Step 7: 5-O-(1-Carboxyvinyl)-3-phosphoshikimate <=> Chorismate. 5-O-(1-Carboxyvinyl)-3-phosphoshikimate <=> Chorismate + Orthophosphate (R01714, EC 4.2.3.5). Catalysed by chorismate synthase: ENC_38780.

Ubiquinone biosynthesis, prokaryotes, chorismate (+ polyprenyl-PP) => ubiquinol (module M00117, partly present)
Step 1: Chorismate <=> 4-Hydroxybenzoate. 4-Hydroxybenzoate + Pyruvate <=> Chorismate (R01302, EC 4.1.3.40). Catalysed by chorismate lyase: ENC_04700.
Step 2: 4-Hydroxybenzoate + all-trans-Polyprenyl diphosphate <=> 4-Hydroxy-3-polyprenylbenzoate. all-trans-Polyprenyl diphosphate + 4-Hydroxybenzoate <=> 4-Hydroxy-3-polyprenylbenzoate + Diphosphate (R05000, EC 2.5.1.39). Catalysed by 4-hydroxybenzoate polyprenyltransferase: ENC_04710.
Step 3: 4-Hydroxy-3-polyprenylbenzoate <=> 2-Polyprenylphenol. 2-Polyprenylphenol + CO2 <=> 4-Hydroxy-3-polyprenylbenzoate (R04985, EC 4.1.1.98). Catalysed by 4-hydroxy-3-polyprenylbenzoate decarboxylase: ENC_01700; flavin prenyltransferase: ENC_29900, ENC_38970.
Step 4: 2-Polyprenylphenol <=> 2-Polyprenyl-6-hydroxyphenol. Reaction R08768. No gene is listed for this step.
Step 5: 2-Polyprenyl-6-hydroxyphenol <=> 2-Polyprenyl-6-methoxyphenol. Reaction R08769. No gene is listed for this step.
